SRR22360839_bin.5 (ParkinsonLab/Chicken_microbiome): UDP-N-acetylmuramoyl-pentapeptide biosynthesis II (lysine-containing)
Organism: an organism or community that the file does not name
8 reactions and 6 genes.

1. Phosphoenolpyruvate:UDP-N-acetyl-D-glucosamine 1-carboxyvinyl-transferase (rxn00461_c0), EC 2.5.1.7
   Phosphoenolpyruvate + UDP-N-acetylglucosamine -> Phosphate + UDP-N-acetylglucosamine enolpyruvate  (cytosol)
   Genes: k141_76193_5497_6735

2. UDP-N-acetylmuramate:NADP+ oxidoreductase (rxn02284_c0), EC 1.3.1.98, 1.1.1.158
   H+ + NADH + UDP-N-acetylglucosamine enolpyruvate -> NAD + UDP-MurNAc  (cytosol)
   Genes: k141_86584_6138_6995

3. UDP-N-acetylmuramate:NADP+ oxidoreductase (rxn02285_c0), EC 1.3.1.98, 1.1.1.158
   H+ + NADPH + UDP-N-acetylglucosamine enolpyruvate -> NADP + UDP-MurNAc  (cytosol)
   Genes: k141_86584_6138_6995

4. D-AlanineD-Alanine ligase (ADP-forming) (rxn00851_c0), EC 6.3.2.4
   ATP + 2 D-Alanine -> H+ + ADP + Phosphate + Ala-Ala  (cytosol)
   Genes: k141_86356_5680_4910

5. UDP-N-acetylmuramoyl-L-alanyl-D-glutamyl-L-lysine:alanyl-D-alanine ligase (ADP-forming) (rxn03140_c0), EC 6.3.2.10
   ATP + Ala-Ala + UDP-N-acetylmuramoyl-L-alanyl-D-glutamyl-L-lysine -> H+ + ADP + Phosphate + UDP-N-acetylmuramoyl-L-alanyl-D-glutamyl-L-lysyl-D-alanyl-D-alanine  (cytosol)
   Genes: k141_27938_407_1684

6. UDP-N-acetylmuramoyl-L-alanyl-D-glutamyl-meso-2,6-diaminoheptanedioate:D-alanyl-D-alanine ligase(ADP-forming) (rxn03164_c0), EC 6.3.2.10
   ATP + Ala-Ala + UDP-N-acetylmuramoyl-L-alanyl-D-gamma-glutamyl-meso-2-6-diaminopimelate -> H+ + ADP + Phosphate + UDP-N-acetylmuramoyl-L-alanyl-D-glutamyl-6-carboxy-L-lysyl-D-alanyl- D-alanine  (cytosol)
   Genes: k141_27938_407_1684

7. UDP-N-acetylmuramoyl-L-alanine:D-glutamate ligase(ADP-forming) (rxn02008_c0), EC 6.3.2.9
   ATP + D-Glutamate + UDP-N-acetylmuramoyl-L-alanine -> H+ + ADP + Phosphate + UDP-N-acetylmuramoyl-L-alanyl-D-glutamate  (cytosol)
   Genes: k141_132839_3287_1947

8. UDP-N-acetylmuramoyl-L-alanyl-D-glutamate:L-lysine gamma-ligase (ADP-forming) (rxn02009_c0), EC 6.3.2.7
   ATP + UDP-N-acetylmuramoyl-L-alanyl-D-glutamate + L-Lysine -> H+ + ADP + Phosphate + UDP-N-acetylmuramoyl-L-alanyl-D-glutamyl-L-lysine  (cytosol)
   Genes: k141_47069_3151_4503

Genes: k141_76193_5497_6735, k141_86356_5680_4910, k141_132839_3287_1947, k141_47069_3151_4503, k141_86584_6138_6995, k141_27938_407_1684